AGORA2 Providencia alcalifaciens PAL 1: Cell wall biosynthesis
Organism: Providencia alcalifaciens PAL 1
49 reactions and 34 genes.
Reactions are grouped by the subsystem they have in other AGORA2 strains.

- N-Acetyl-D-glucosamine(anhydrous)N-Acetylmuramyl-tripeptide + Water → L-alanine-D-glutamate-meso-2,6-diaminoheptanedioate + N-Acetyl-D-glucosamine(anhydrous)N-Acetylmuramic acid in the cytoplasm. N-Acetyl-D-glucosamine(anhydrous)N-Acetylmuramyl-tripeptide amidase, encoded by HMPREF1566_RS10255 or HMPREF1566_RS14985 or HMPREF1566_RS17300 or HMPREF1566_RS10255 or HMPREF1566_RS13890.
- N-Acetyl-D-glucosamine(anhydrous)N-Acetylmuramyl-tetrapeptide + Water → L-alanine-D-glutamate-meso-2,6-diaminoheptanedioate-D-alanine + N-Acetyl-D-glucosamine(anhydrous)N-Acetylmuramic acid in the cytoplasm. N-Acetyl-D-glucosamine(anhydrous)N-Acetylmuramyl-tetrapeptide amidase, encoded by HMPREF1566_RS14985 or HMPREF1566_RS10255 or HMPREF1566_RS10255 or HMPREF1566_RS13890 or HMPREF1566_RS17300.
- L-alanine-D-glutamate-meso-2,6-diaminoheptanedioate-D-alanine + ATP + UDP-N-acetylmuramate → ADP + proton + hydrogenphosphate + UDP-N-acetylmuramoyl-L-alanyl-D-gamma-glutamyl-meso-2,6-diaminopimelate-D-alanine in the cytoplasm. UDP-N-acetylmuramate:L-alanyl-gamma-D-glutamyl-meso-diaminopimelate-D-alanine ligase, encoded by HMPREF1566_RS13715.
- N-Acetyl-D-glucosamine(anhydrous)N-Acetylmuramyl-tetrapeptide + Water → N-acetyl-D-glucosamine + 1,6-anhydrous-N-Acetylmuramyl-tetrapeptide in the cytoplasm. N-Acetyl-D-glucosamine(anhydrous)N-Acetylmuramyl-tetrapeptide beta -1,4-N-acetylglucosaminidase, encoded by HMPREF1566_RS02270.
- 1,6-anhydrous-N-Acetylmuramyl-tetrapeptide + Water → L-alanine-D-glutamate-meso-2,6-diaminoheptanedioate-D-alanine + 1,6-anhydrous-N-Acetylmuramate in the cytoplasm. anhydrous-N-Acetylmuramyl-tetrapeptide amidase, encoded by HMPREF1566_RS14985 or HMPREF1566_RS10255 or HMPREF1566_RS10255 or HMPREF1566_RS13890 or HMPREF1566_RS17300.
- 1,6-anhydrous-N-Acetylmuramate + ATP + Water → N-acetylmuramate 6-phosphate + ADP + proton in the cytoplasm. 1,6-anhydrous-N-Acetylmuramate kinase, encoded by HMPREF1566_RS05505.
- N-acetylmuramate 6-phosphate + Water → N-acetyl-D-glucosamine 6-phosphate(2-) + D-lactate in the cytoplasm. N-acetylmuramate 6-phosphate hydrolase (EC 4.2.1.126), encoded by HMPREF1566_RS08830 or HMPREF1566_RS15895.
- applipoprotein + phosphatidylethanolamine (dihexadecanoyl, n-C16:0) ⇌ 2-Acyl-sn-glycero-3-phosphoethanolamine (n-C16:0) + proton + Lipoprotein in the cytoplasm. apolipoprotein N-acyltransferase (phosphatidylethanolamine, periplasm), encoded by HMPREF1566_RS10010.
- applipoprotein + Phosphatidylglycerol (dihexadecanoyl, n-C16:0) ⇌ 2-Acyl-sn-glycero-3-phosphoglycerol (n-C16:0) + proton + Lipoprotein in the cytoplasm. apolipoprotein N-acyltransferase (phosphatidylglycerol, periplasm), encoded by HMPREF1566_RS10010.
- 1,6-anhydrous-N-Acetylmuramyl-tripeptide + Water → L-alanine-D-glutamate-meso-2,6-diaminoheptanedioate + 1,6-anhydrous-N-Acetylmuramate in the cytoplasm. anhydrous-N-Acetylmuramyl-tripeptide amidase, encoded by HMPREF1566_RS10255 or HMPREF1566_RS14985 or HMPREF1566_RS10255 or HMPREF1566_RS13890 or HMPREF1566_RS17300.
- Acetyl-CoA + D-Glucosamine 1-phosphate → N-Acetyl-D-glucosamine 1-phosphate + Coenzyme A + proton in the cytoplasm. glucosamine-1-phosphate N-acetyltransferase (EC 2.3.1.157), encoded by HMPREF1566_RS12650 and HMPREF1566_RS12650.
- ATP + Ammonium + Undecaprenyl-diphospho-N-acetylmuramoyl-(N-acetylglucosamine)-L-alanyl-D-glutamyl-L-lysyl-D-alanyl-D-alanine → ADP + proton + hydrogenphosphate + Undecaprenyl-diphospho-N-acetylmuramoyl-(N-acetylglucosamine)-L-alanyl-D-glutaminyl-L-lysyl-D-alanyl-D-alanine in the cytoplasm. glutamine synthetase (uaaAgld) (EC 6.3.1.2), encoded by HMPREF1566_RS16220.
- Glycerol 3-phosphate + fa6coa,Iso-C16:0 CoA Isohexadecanoyl-CoA ⇌ 1-hexadecanoyl-sn-glycerol 3-phosphate + Coenzyme A in the cytoplasm. Hexadecanoyl(palmitoyl)-glycerol-3-phosphate O-acyltransferase, encoded by HMPREF1566_RS10305.
- Water + two disacharide linked murein units, pentapeptide crosslinked tetrapeptide (A2pm->D-ala) (middle of chain) ⇌ D-alanine + two disacharide linked murein units, tetrapeptide corsslinked tetrapeptide (A2pm->D-ala) (middle of chain) in the cytoplasm. murein D,D-carboxypeptidase (murein5px4p) (periplasm), encoded by HMPREF1566_RS10115 or HMPREF1566_RS13660 or HMPREF1566_RS07470 or HMPREF1566_RS16060.
- Water + two linked disacharide pentapeptide and tetrapeptide murein units (uncrosslinked, middle of chain) ⇌ D-alanine + two linked disacharide tetrapeptide murein units (uncrosslinked, middle of chain) in the cytoplasm. murein D,D-carboxypeptidase (murein5p4p) (periplasm), encoded by HMPREF1566_RS16060 or HMPREF1566_RS13660 or HMPREF1566_RS10115 or HMPREF1566_RS07470.
- Water + two disacharide linked murein units, tetrapeptide corsslinked tetrapeptide (A2pm->D-ala) (middle of chain) ⇌ two linked disacharide tetrapeptide murein units (uncrosslinked, middle of chain) in the cytoplasm. murein D,D-endopeptidase (murein4px4p) (periplasm), encoded by HMPREF1566_RS16060 or HMPREF1566_RS07470 or HMPREF1566_RS13660 or HMPREF1566_RS10115.
- Water + three disacharide linked murein units (tetrapeptide crosslinked tetrapeptide (A2pm->D-ala) & tetrapeptide corsslinked tetrapepti... <Preview truncated at 128 characters> ⇌ three disacharide linked murein units (tetrapeptide crosslinked tetrapeptide (A2pm->D-ala), one uncrosslinked tetrapaptide) (mid... <Preview truncated at 128 characters> in the cytoplasm. murein D,D-endopeptidase (murein4px4px4p) (periplasm), encoded by HMPREF1566_RS07470 or HMPREF1566_RS13660 or HMPREF1566_RS10115 or HMPREF1566_RS16060.
- (O16 antigen)x2 undecaprenyl diphosphate + O16 antigen undecaprenyl diphosphate ⇌ proton + (O16 antigen)x3 undecaprenyl diphosphate + Undecaprenyl diphosphate in the cytoplasm. O16 antigen polymerase (periplasm), encoded by HMPREF1566_RS18660.
- Water + Undecaprenyl diphosphate → proton + hydrogenphosphate + Undecaprenyl phosphate in the cytoplasm. undecaprenyl-diphosphatase (EC 3.6.1.27), no gene assigned.
- UDP-N-acetyl-alpha-D-glucosamine(2-) + Undecaprenyl phosphate → UMP + Undecaprenyl diphospho N-acetyl-glucosamine in the cytoplasm. UDP-N-acetylglucosamine:undecaprenylphosphate N-acetylglucosamine -1-phosphate transferase (EC 2.7.8.33), encoded by HMPREF1566_RS00495.
- UDP-N-acetyl-D-mannosaminouronate + Undecaprenyl diphospho N-acetyl-glucosamine → proton + UDP + Undecaprenyl-diphospho-N-acetylglucosamine-N-acetylmannosaminuronate in the cytoplasm. UDP-N-acetyl-D-mannosaminuronic acid transferase (EC 2.4.1.180), encoded by HMPREF1566_RS00440.
- dTDP-4-acetamido-4,6-dideoxy-D-galactose + Undecaprenyl-diphospho-N-acetylglucosamine-N-acetylmannosaminuronate → dTDP + proton + Undecaprenyl-diphospho N-acetylglucosamine-N-acetylmannosaminuronate-N-acetamido-4,6-dideoxy-D-galactose in the cytoplasm. dTDP-N-4-acetamido-4,6-dideoxy-D-galactose transferase (EC 2.4.1.325), encoded by HMPREF1566_RS00450.
- UDP-N-acetylmuramoyl-L-alanyl-gamma-D-glutamyl-L-lysyl-D-alanyl-D-alanine + Undecaprenyl phosphate → Undecaprenyl-diphospho-N-acetylmuramoyl-L-alanyl-gamma-D-glutamyl-L-lysyl-D-alanyl-D-alanine + UMP in the cytoplasm. phospho-N-acetylmuramoyl-pentapeptide-transferase (gamma-glutamate) (EC 2.7.8.13), encoded by HMPREF1566_RS15085.
- Undecaprenyl-diphospho-N-acetylmuramoyl-L-alanyl-gamma-D-glutamyl-L-lysyl-D-alanyl-D-alanine + UDP-N-acetyl-alpha-D-glucosamine(2-) → proton + Undecaprenyl-diphospho-N-acetylmuramoyl-(N-acetylglucosamine)-L-alanyl-gamma-D-glutamyl-L-lysyl-D-alanyl-D-alanine + UDP in the cytoplasm. UDP-N-acetylglucosamine-N-acetylmuramyl-(pentapeptide)pyrophosphoryl-undecaprenol N-acetylglucosamine transferase (EC 2.4.1.227), encoded by HMPREF1566_RS15070.
- ATP + Ammonium + Undecaprenyl-diphospho-N-acetylmuramoyl-(N-acetylglucosamine)-L-alanyl-gamma-D-glutamyl-L-lysyl-D-alanyl-D-alanine → ADP + proton + hydrogenphosphate + Undecaprenyl-diphospho-N-acetylmuramoyl-(N-acetylglucosamine)-L-alanyl-D-isoglutaminyl-L-lysyl-D-alanyl-D-alanine in the cytoplasm. glutamine synthetase (uaaGgla) (EC 6.3.1.2), encoded by HMPREF1566_RS16220.
- Undecaprenyl phosphate + UDP-N-acetylmuramoyl-L-alanyl-D-glutamyl-meso-2,6-diaminopimeloyl-D-alanyl-D-alanine → Undecaprenyl-diphospho-N-acetylmuramoyl-L-alanyl-D-glutamyl-meso-2,6-diaminopimeloyl-D-alanyl-D-alanine + UMP in the cytoplasm. phospho-N-acetylmuramoyl-pentapeptide-transferase (meso-2,6-diaminopimelate) (EC 2.7.8.13), encoded by HMPREF1566_RS15085.
- UDP-N-acetyl-alpha-D-glucosamine(2-) + Undecaprenyl-diphospho-N-acetylmuramoyl-L-alanyl-D-glutamyl-meso-2,6-diaminopimeloyl-D-alanyl-D-alanine → proton + Undecaprenyl-diphospho-N-acetylmuramoyl-(N-acetylglucosamine)-L-ala-D-glu-meso-2,6-diaminopimeloyl-D-ala-D-ala + UDP in the cytoplasm. UDP-N-acetylglucosamine-N-acetylmuramyl-(pentapeptide)pyrophosphoryl-undecaprenol N-acetylglucosamine transferase (EC 2.4.1.227), encoded by HMPREF1566_RS15070.
- ATP + Ammonium + Undecaprenyl-diphospho-N-acetylmuramoyl-(N-acetylglucosamine)-L-ala-D-glu-meso-2,6-diaminopimeloyl-D-ala-D-ala → ADP + proton + hydrogenphosphate + Undecaprenyl-diphospho-N-acetylmuramoyl-(N-acetylglucosamine)-L-alanyl-D-glutaminyl-meso-2,6-diaminopimeloyl-D-alanyl-D-alanine in the cytoplasm. glutamine synthetase (uaagmda) (EC 6.3.1.2), encoded by HMPREF1566_RS16220.
- Peptidoglycan polymer (n-1 subunits) + proton + Undecaprenyl-diphospho-N-acetylmuramoyl-(N-acetylglucosamine)-L-ala-D-glu-meso-2,6-diaminopimeloyl-D-ala-D-ala → Peptidoglycan polymer (n subunits) + Carbon dioxide + Undecaprenyl diphosphate in the cytoplasm. Peptidoglycan subunit synthesis, encoded by HMPREF1566_RS04995 or HMPREF1566_RS18815.
- D-Glucosamine 1-phosphate ⇌ D-Glucosamine 6-phosphate in the cytoplasm. phosphoglucosamine mutase (EC 5.4.2.10), encoded by HMPREF1566_RS13630.
- Glycerol 3-phosphate + Stearoyl-CoA (n-C18:0CoA) → 1-octadecanoyl-sn-glycerol 3-phosphate + Coenzyme A in the cytoplasm. Stearoyl-glycerol-3-phosphate O-acyltransferase, encoded by HMPREF1566_RS10305.
- Glycerol 3-phosphate + Tetradecanoyl-CoA (n-C14:0CoA) ⇌ 1-tetradecanoyl-sn-glycerol 3-phosphate + Coenzyme A in the cytoplasm. Tetradecanoyl-CoA(myristoyl)-glycerol-3-phosphate O-acyltransferase, encoded by HMPREF1566_RS10305.
- dTDP-4-dehydro-6-deoxy-alpha-D-glucose(2-) + L-glutamate → 2-Oxoglutarate + dTDP-4-amino-4,6-dideoxy-D-galactose in the cytoplasm. dTDP-4-amino-4,6-dideoxy-D-glucose transaminase (EC 2.6.1.59), encoded by HMPREF1566_RS00460.
- Acetyl-CoA + dTDP-4-amino-4,6-dideoxy-D-galactose → Coenzyme A + dTDP-4-acetamido-4,6-dideoxy-D-galactose + proton in the cytoplasm. dTDP-4-amino-4,6-dideoxy-D-glucose acetyltransferase (EC 2.3.1.210), encoded by HMPREF1566_RS00465.
- dTDP-4-dehydro-6-deoxy-alpha-D-glucose(2-) → dTDP-4-dehydro-6-deoxy-L-mannose(2-) in the cytoplasm. DTDP-4-Dehydrorhamnose 3, 5-Epimerase (EC 5.1.3.13), no gene assigned.
- Myristoyllipoteichoic acid (n=24), linked, unsubstituted + 24 UDP-N-acetyl-alpha-D-glucosamine(2-) ⇌ 24 proton + Myristoyllipoteichoic acid (n=24), linked, N-acetyl-D-glucosamine + 24 UDP in the cytoplasm. myristoyl-lipoteichoic acid synthesis (n=24), linked, N-acetylglucosamine substituted (EC 2.7.8.-), encoded by HMPREF1566_RS00495.
- Palmitoyllipoteichoic acid (n=24), linked, unsubstituted + 24 UDP-N-acetyl-alpha-D-glucosamine(2-) ⇌ 24 proton + Palmitoyllipoteichoic acid (n=24), linked, N-acetyl-D-glucosamine + 24 UDP in the cytoplasm. palmitoyl-lipoteichoic acid synthesis (n=24), linked, N-acetylglucosamine substituted (EC 2.7.8.-), encoded by HMPREF1566_RS00495.
- Stearoyllipoteichoic acid (n=24), linked, unsubstituted + 24 UDP-N-acetyl-alpha-D-glucosamine(2-) ⇌ 24 proton + Stearoyllipoteichoic acid (n=24), linked, N-acetyl-D-glucosamine + 24 UDP in the cytoplasm. stearoyl-lipoteichoic acid synthesis (n=24), linked, N-acetylglucosamine substituted (EC 2.7.8.-), encoded by HMPREF1566_RS00495.
- Anteisopentadecanoyllipoteichoic acid (n=24), linked, unsubstituted + 24 UDP-N-acetyl-alpha-D-glucosamine(2-) ⇌ Anteisopentadecanoyllipoteichoic acid (n=24), linked, N-acetyl-D-glucosamine + 24 proton + 24 UDP in the cytoplasm. anteisopentadecanoyl-lipoteichoic acid synthesis (n=24), linked, N-acetylglucosamine substituted (EC 2.7.8.-), encoded by HMPREF1566_RS00495.
- Isotetradecanoyllipoteichoic acid (n=24), linked, unsubstituted + 24 UDP-N-acetyl-alpha-D-glucosamine(2-) ⇌ 24 proton + Isotetradecanoyllipoteichoic acid (n=24), linked, N-acetyl-D-glucosamine + 24 UDP in the cytoplasm. isotetradecanoyl-lipoteichoic acid synthesis (n=24), linked, N-acetylglucosamine substituted (EC 2.7.8.-), encoded by HMPREF1566_RS00495.
- Isopentadecanoyllipoteichoic acid (n=24), linked, unsubstituted + 24 UDP-N-acetyl-alpha-D-glucosamine(2-) ⇌ 24 proton + Isopentadecanoyllipoteichoic acid (n=24), linked, N-acetyl-D-glucosamine + 24 UDP in the cytoplasm. isopentadecanoyl-lipoteichoic acid synthesis (n=24), linked, N-acetylglucosamine substituted (EC 2.7.8.-), encoded by HMPREF1566_RS00495.
- Isohexadecanoyllipoteichoic acid (n=24), linked, unsubstituted + 24 UDP-N-acetyl-alpha-D-glucosamine(2-) ⇌ 24 proton + Isohexadecanoyllipoteichoic acid (n=24), linked, N-acetyl-D-glucosamine + 24 UDP in the cytoplasm. isohexadecanoyl-lipoteichoic acid synthesis (n=24), linked, N-acetylglucosamine substituted (EC 2.7.8.-), encoded by HMPREF1566_RS00495.
- D-Alanyl-D-alanine + ATP + UDP-N-acetylmuramoyl-L-alanyl-gamma-D-glutamyl-L-lysine ⇌ ADP + proton + hydrogenphosphate + UDP-N-acetylmuramoyl-L-alanyl-gamma-D-glutamyl-L-lysyl-D-alanyl-D-alanine in the cytoplasm. UDP-N-acetylmuramoyl-L-alanyl-D-glutamyl-L-lysine:alanyl-D-alanine, encoded by HMPREF1566_RS15090.
- proton + Nicotinamide adenine dinucleotide phosphate - reduced + UDP-N-acetyl-3-O-(1-carboxyvinyl)-D-glucosamine → Nicotinamide adenine dinucleotide phosphate + UDP-N-acetylmuramate in the cytoplasm. UDP-N-acetylenolpyruvoylglucosamine reductase (EC 1.1.1.158), encoded by HMPREF1566_RS13930.
- L-alanine + ATP + UDP-N-acetylmuramate → ADP + proton + hydrogenphosphate + UDP-N-acetylmuramoyl-L-alanine in the cytoplasm. UDP-N-acetylmuramoyl-L-alanine synthetase (EC 6.3.2.8), encoded by HMPREF1566_RS15065.
- ATP + D-Glutamate + UDP-N-acetylmuramoyl-L-alanine → ADP + proton + hydrogenphosphate + UDP-N-acetylmuramoyl-L-alanyl-D-glutamate in the cytoplasm. UDP-N-acetylmuramoyl-L-alanyl-D-glutamate synthetase (EC 6.3.2.9), encoded by HMPREF1566_RS15080.
- meso-2,6-Diaminoheptanedioate + ATP + UDP-N-acetylmuramoyl-L-alanyl-D-glutamate → ADP + proton + hydrogenphosphate + UDP-N-acetylmuramoyl-L-alanyl-D-gamma-glutamyl-meso-2,6-diaminopimelate in the cytoplasm. UDP-N-acetylmuramoyl-L-alanyl-D-glutamyl-meso-2,6-diaminopimelate synthetase (EC 6.3.2.13), encoded by HMPREF1566_RS15095.
- D-Alanyl-D-alanine + ATP + UDP-N-acetylmuramoyl-L-alanyl-D-gamma-glutamyl-meso-2,6-diaminopimelate → ADP + proton + hydrogenphosphate + UDP-N-acetylmuramoyl-L-alanyl-D-glutamyl-meso-2,6-diaminopimeloyl-D-alanyl-D-alanine in the cytoplasm. UDP-N-acetylmuramoyl-L-alanyl-D-glutamyl-meso-2,6-diaminopimeloyl-D-alanyl-D-alanine synthetase (EC 6.3.2.15), encoded by HMPREF1566_RS15090.
- 2-Octaprenyl-6-methoxy-1,4-benzoquinone + S-Adenosyl-L-methionine → 2-Octaprenyl-3-methyl-6-methoxy-1,4-benzoquinone + S-Adenosyl-L-homocysteine + proton in the cytoplasm. URFGTT (EC 2.1.1.-), encoded by HMPREF1566_RS11170.